Recon3_3 (opencobra/COBRA.papers): Vitamin D
Organism: Homo sapiens
14 reactions and 3 genes.
The model file names no subsystems; reactions are grouped by the subsystem or pathway that their identifiers have in BiGG, VMH, KEGG or MetaCyc, so a group may be only a fragment of its pathway.

reaction | equation | compartment | EC | gene rule | PMID
PVD3: Previtamin D3 Formation | Cholesta-5,7-Dien-3Beta-Ol ⇌ Previtamin D3 | cytosol | - | - | 6281884
LS3: Lumisterol 3 Formation | Previtamin D3 ⇌ Lumisterol 3 | cytosol | - | - | 6281884
TS3: Tachysterol 3 Formation | Previtamin D3 ⇌ Tachysterol 3 | cytosol | 1.8.1.9 | - | 6281884
VD3: Vitamin D3 Formation | Previtamin D3 ⇌ Calciol | cytosol | - | - | 8392061
VITD2Hm: Vitamin D-25-Hydroxylase (D2) | Oxygen + H+ + NADPH + Vitamin D2 → H2O + NADP+ + 25-Hydroxyvitamin D2 | mitochondrion | - | CYP27A1 | 7690968
24_25VITD2Hm: 24R-Vitamin D-25-Hydroxylase (D2) | Oxygen + H+ + NADPH + 25-Hydroxyvitamin D2 → H2O + 24R,25-Dihyoxyvitamin D2 + NADP+ | mitochondrion | - | CYP24A1 | 15358094, 8266831
1a_24_25VITD2Hm: 1-Alpha-Vitamin D-24, 25-Hydroxylase (D2) | Oxygen + 24R,25-Dihyoxyvitamin D2 + H+ + NADPH → H2O + 1-Alpha,24R,25-Trihydroxyvitamin D2 + NADP+ | mitochondrion | - | - | 6974773
25VITD2Hm: 1-Alpha-Vitamin D-25-Hydroxylase (D2) | Oxygen + H+ + NADPH + 25-Hydroxyvitamin D2 → H2O + NADP+ + 1-Alpha,25-Dihydroxyvitamin D2 | mitochondrion | - | CYP27B1 | 14671156, 9333115
1a_25VITD2Hm: 1-Alpha, 24R, 25-Vitamin D-Hydroxylase (D2) | Oxygen + H+ + NADPH + 1-Alpha,25-Dihydroxyvitamin D2 → H2O + 1-Alpha,24R,25-Trihydroxyvitamin D2 + NADP+ | mitochondrion | - | - | 6974773
VITD3Hm: Vitamin D-25-Hydroxylase (D3) | Oxygen + H+ + NADPH + Calciol → H2O + NADP+ + Calcidiol | mitochondrion | 1.14.13.159 | CYP27A1 | 7690968
24_25VITD3Hm: 24R-Vitamin D-25-Hydroxylase (D3) | Oxygen + H+ + NADPH + Calcidiol → H2O + NADP+ + (24R)-24,25-Dihydroxycalciol | mitochondrion | 1.14.13.126 | CYP24A1 | 15358094, 8266831
1a_24_25VITD3Hm: 1-Alpha-Vitamin D-24, 25-Hydroxylase (D3) | Oxygen + H+ + NADPH + (24R)-24,25-Dihydroxycalciol → H2O + NADP+ + Calcitetrol | mitochondrion | - | - | 15574355
25VITD3Hm: 1-Alpha-Vitamin D-25-Hydroxylase (D3) | Oxygen + H+ + NADPH + Calcidiol → H2O + NADP+ + Calcitriol | mitochondrion | - | CYP27B1 | 14671156, 9333115
1a_25VITD3Hm: 1-Alpha, 24R, 25-Vitamin D-Hydroxylase (D3) | Oxygen + H+ + NADPH + Calcitriol → H2O + NADP+ + Calcitetrol | mitochondrion | - | - | 15574355

Genes: CYP24A1, CYP27B1, CYP27A1